AGORA2 Streptococcus agalactiae BSU133: Fatty acid biosynthesis
Organism: Streptococcus agalactiae BSU133
3 reactions and 1 gene.

1. 3-Hydroxy-OPC4-CoA :NAD+ Oxidoreductase
   3-Hydroxy-OPC4-CoA + NAD+ ⇌ 3-Oxo-OPC4-CoA + H+ + NADH  (cytosol)
   Genes: SAG0103_RS111595

2. 3-Hydroxy-OPC6-CoA:NAD+ Oxidoreductase
   3-Hydroxy-OPC6-CoA + NAD+ ⇌ 3-Oxo-OPC6-CoA + H+ + NADH  (cytosol)
   Genes: SAG0103_RS111595

3. 3-Hydroxy-OPC8-CoA:NAD+ Oxidoreductase
   3-Hydroxy-OPC8-CoA + NAD+ ⇌ 3-Oxo-OPC8-CoA + H+ + NADH  (cytosol)
   Genes: SAG0103_RS111595